AGORA2 Escherichia coli MP021017 3: Lysine metabolism
Organism: Escherichia coli MP021017 3
20 reactions and 23 genes.

reaction | equation | compartment | EC | gene rule | PMID
ACCOALYS2: Lysine biosynthesis AAA pathway 2/AcetylCoA to Lysine | N2-Acetyl-L-aminoadipyl-delta-phosphate + Nicotinamide adenine dinucleotide phosphate - reduced → N2-Acetyl-L-aminoadipate semialdehyde + Nicotinamide adenine dinucleotide phosphate + hydrogenphosphate | cytosol | - | ECMP0210173_RS20425 or WP_001689853.1 or WP_000799956.1 | -
CELYSOR: N2-(D-1-carboxylethyl)-L-lysine:NADP+ oxidoreductase (L-lysine-forming) | Water + Lysopine + Nicotinamide adenine dinucleotide phosphate ⇌ proton + L-lysine + Nicotinamide adenine dinucleotide phosphate - reduced + Pyruvate | cytosol | - | ECMP0210173_RS02960 or WP_001391111.1 | -
LYSAM: Lysine 2,3-aminomutase (EC 5.4.3.2) | L-lysine ⇌ (3S)-3,6-Diaminohexanoate | cytosol | 5.4.3.2 | ECMP0210173_RS24410 | -
LYSDC: lysine decarboxylase | proton + L-lysine → 1,5-Diaminopentane + Carbon dioxide | cytosol | 4.1.1.18 | WP_032286173.1 or ECMP0210173_RS24330 or ECMP0210173_RS02285 | -
DAPAT: Cadaverine aminotranferase | 1,5-Diaminopentane + 2-Oxoglutarate → L-glutamate + Water + proton + Piperideine | cytosol | - | - | -
APTNAT: 5-aminopentanoate:2-oxoglutarate aminotransferase | 5-Aminopentanoate + 2-Oxoglutarate ⇌ L-glutamate + 5-Oxopentanoate | cytosol | 2.6.1.48 | - | -
SDPTA: succinyldiaminopimelate transaminase | 2-Oxoglutarate + N-Succinyl-LL-2,6-diaminoheptanedioate ⇌ L-glutamate + N-Succinyl-2-L-amino-6-oxoheptanedioate | cytosol | 2.6.1.17 | 1116059.3.3976_8.peg | -
OXPTNDH: glutarate-semialdehyde:NAD+ oxidoreductase | Water + Nicotinamide adenine dinucleotide + 5-Oxopentanoate ⇌ Glutarate + 2 proton + Nicotinamide adenine dinucleotide - reduced | cytosol | 1.2.1.20 | - | -
GLCOAS: glutaryl-CoA synthetase | ATP + Coenzyme A + Glutarate → ADP + glutaryl-CoA(5-) + hydrogenphosphate | cytosol | 6.2.1.6 | - | -
PPRDNDH: Piperideine dehydrogenase | 2 Water + Nicotinamide adenine dinucleotide + Piperideine → 5-Aminopentanoate + proton + Nicotinamide adenine dinucleotide - reduced | cytosol | 1.5.1 | - | -
LYSR: Lysine racemase | L-lysine ⇌ D-lysine | cytosol | - | ECMP0210173_RS14025 or ECMP0210173_RS22865 | -
4HTHDS: 4-hydroxy-tetrahydrodipicolinate synthase | L-Aspartate 4-semialdehyde + Pyruvate ⇌ 4-hydroxy-tetrahydrodipicolinate + Water + proton | cytosol | - | 1116059.3.2899.peg or 1116059.3.4905.peg | -
4HTHDR: 4-hydroxy-tetrahydrodipicolinate reductase | 4-hydroxy-tetrahydrodipicolinate + proton + Nicotinamide adenine dinucleotide - reduced ⇌ Water + Nicotinamide adenine dinucleotide + 2,3,4,5-Tetrahydrodipicolinate | cytosol | - | 1116059.3.268.peg | -
THDPS: tetrahydrodipicolinate succinylase | Water + Succinyl-CoA + 2,3,4,5-Tetrahydrodipicolinate → Coenzyme A + N-Succinyl-2-L-amino-6-oxoheptanedioate | cytosol | 2.3.1.117 | 1116059.3.412.peg | -
DAPDA: N-acetyl-L,L-diaminopimelate deacetylase | Water + N6-Acetyl-LL-2,6-diaminoheptanedioate ⇌ LL-2,6-Diaminoheptanedioate + Acetate | cytosol | 3.5.1.47 | 1116059.3.4512_17.peg | -
DAPE: diaminopimelate epimerase | LL-2,6-Diaminoheptanedioate ⇌ meso-2,6-Diaminoheptanedioate | cytosol | 5.1.1.7 | ECMP0210173_RS22675 or WP_001160654.1 | -
DAPDC: diaminopimelate decarboxylase | meso-2,6-Diaminoheptanedioate + proton → Carbon dioxide + L-lysine | cytosol | 4.1.1.20 | 1116059.3.2573_21.peg or 1116059.3.4531_22.peg | -
HMR_6975: HMR 6975 | S-Adenosyl-L-methionine + Peptidyl-L-lysine → Protein N6-Methyl-L-Lysine + S-Adenosyl-L-homocysteine | cytosol | 2.1.1.43 | ECMP0210173_RS13475 | -
HMR_6976: S-Adenosyl-L-Methionine:Cytochrome-C-L-Lysine N6-Methyltransferase | Protein N6-Methyl-L-Lysine + S-Adenosyl-L-methionine → Protein N6,N6-dimethyl-L-lysine + S-Adenosyl-L-homocysteine | cytosol | 2.1.1.43 | ECMP0210173_RS13475 | -
SDPDS: succinyl-diaminopimelate desuccinylase | Water + N-Succinyl-LL-2,6-diaminoheptanedioate → LL-2,6-Diaminoheptanedioate + Succinate | cytosol | 3.5.1.18 | 1116059.3.2892.peg | -

Genes: 1116059.3.268.peg, 1116059.3.2899.peg, 1116059.3.4905.peg, ECMP0210173_RS20425, WP_001689853.1, WP_000799956.1, ECMP0210173_RS02960, WP_001391111.1, 1116059.3.4512_17.peg, 1116059.3.2573_21.peg, 1116059.3.4531_22.peg, ECMP0210173_RS22675, WP_001160654.1, ECMP0210173_RS13475, ECMP0210173_RS24410, WP_032286173.1, ECMP0210173_RS24330, ECMP0210173_RS02285, ECMP0210173_RS14025, ECMP0210173_RS22865, 1116059.3.2892.peg, 1116059.3.3976_8.peg, 1116059.3.412.peg